Glycine, serine and threonine metabolism in Veillonella parvula
Subsystem of 29466.62 (emmamglass/PATHGENN), a genome-scale metabolic model of Veillonella parvula. It holds 15 reactions and 19 genes.
The model file names no subsystems; reactions are grouped by the subsystem or pathway that their identifiers have in BiGG, VMH, KEGG or MetaCyc, so a group may be only a fragment of its pathway.
Identifiers like vpr:Vpar_0899 are KEGG genes, often of other species, which seem to stand in for this genome's matching genes.

1. Homoserine Dehydrogenase, EC 1.1.1.3
   NAD + L-Homoserine <=> L-Aspartate4-semialdehyde + NADH + H+  (cytosol)
   Genes: vpr:Vpar_0899

2. Homoserine Dehydrogenase, EC 1.1.1.3
   NADP + L-Homoserine <=> NADPH + H+ + L-Aspartate4-semialdehyde  (cytosol)
   Genes: vpr:Vpar_0899

3. Aspartate-Semialdehyde Dehydrogenase, EC 1.2.1.11
   NADPH + H+ + 4-Phospho-L-aspartate <=> NADP + Phosphate + L-Aspartate4-semialdehyde  (cytosol)
   Genes: vpr:Vpar_0929 or kci:CKCE_0405

4. Aspartate Kinase, EC 2.7.2.4
   ATP + L-Aspartate <=> 4-Phospho-L-aspartate + ADP  (cytosol)
   Genes: vpr:Vpar_1126

5. ATP:L-homoserine O-phosphotransferase, EC 2.7.1.39
   ATP + L-Homoserine => ADP + H+ + O-Phospho-L-homoserine  (cytosol)
   Genes: vpr:Vpar_0900

6. O-Phospho-L-homoserine phospho-lyase (adding water), EC 4.2.3.1, 4.2.99.2
   O-Phospho-L-homoserine + H2O => Phosphate + L-Threonine  (cytosol)
   Genes: vpr:Vpar_1282

7. L-serine dehydratase, EC 4.3.1.19
   L-Threonine => NH3 + 2-Oxobutyrate  (cytosol)
   Genes: vpr:Vpar_1440

8. R09800, EC 3.5.4.44
   Ectoine + H2O <=> (2S)-2-acetamido-4-aminobutanoate  (cytosol)
   Genes: htq:FRZ44_08400 or kpul:GXN76_11640

9. D-Glycerate Dehydrogenase, EC 1.1.1.26, 1.1.1.29, 1.1.1.81
   NAD + Glycerate <=> Hydroxypyruvate + NADH + H+  (cytosol)
   Genes: vpr:Vpar_0250 or vpr:Vpar_1278

10. dihydrolipoylprotein:NAD+ oxidoreductase, EC 1.8.1.4
   Dihydrolipolprotein + NAD <=> Lipoylprotein + NADH + H+  (cytosol)
   Genes: tpe:Tpen_1824

11. L-O-Phosphoserine phosphohydrolase, EC 3.1.3.3
   phosphoserine + H2O => Phosphate + L-Serine  (cytosol)
   Genes: tlt:OCC_07581

12. 5,10-Methylenetetrahydrofolate:glycine hydroxymethyltransferase, EC 2.1.2.1
   L-Serine + Tetrahydrofolate <=> H2O + Glycine + 5-10-Methylenetetrahydrofolate  (cytosol)
   Genes: vpr:Vpar_1093

13. L-Serine Ammonia-Lyase, EC 4.2.1.13, 4.3.1.17, 4.3.1.19
   L-Serine => NH3 + Pyruvate  (cytosol)
   Genes: vpr:Vpar_1440 or vpr:Vpar_1523 or vpr:Vpar_1522

14. Cdp-Diacylglycerol:L-Serine 3-Phosphatidyltransferase, EC 2.7.8.8
   L-Serine + CDP-diacylglycerol <=> ps_BS + CMP + H+  (cytosol)
   Genes: vpr:Vpar_1051

15. Tryptophan Synthase, EC 4.2.1.20
   L-Serine + Indoleglycerol phosphate <=> H2O + L-Tryptophan + Glyceraldehyde3-phosphate  (cytosol)
   Genes: vpr:Vpar_0163 or vpr:Vpar_0162